One subsystem of 146827.6 (emmamglass/ProbioticsAndWomensHealth), a genome-scale metabolic model of Corynebacterium simulans: 3 reactions and 1 gene.
The model file names no subsystems; reactions are grouped by the subsystem or pathway that their identifiers have in BiGG, VMH, KEGG or MetaCyc, so a group may be only a fragment of its pathway.
Identifiers like hha:Hhal_1602 are KEGG genes, often of other species, which seem to stand in for this genome's matching genes.

1. RXN-7658, EC 1.3.1.-
   NADPH + H+ + Geranylgeranyl diphosphate ⇌ Dihydrogeranylgeranyl diphosphate + NADP  (cytosol)
   Genes: hha:Hhal_1602

2. RXN-7659, EC 1.3.1.-
   NADPH + H+ + Dihydrogeranylgeranyl diphosphate ⇌ NADP + Tetrahydrogeranylgeranyl diphosphate  (cytosol)
   Genes: hha:Hhal_1602

3. RXN-7660, EC 1.3.1.-
   Tetrahydrogeranylgeranyl diphosphate + NADPH + H+ ⇌ NADP + Phytyl diphosphate  (cytosol)
   Genes: hha:Hhal_1602

Subsystem: phytyl diphosphate biosynthesis